Organism: Bacteroides sp. 4_1_36
Category: Metabolite Pathway / Metabolic
Propagated by homology from SMP0001762

## Description
Phospholipids are membrane components in E. coli. The major phospholipids of E. coli are phosphatidylethanolamine, phosphatidylglycerol, and cardiolipin. All phospholipids contain sn-glycerol-3-phosphate esterified with fatty acids at the sn-1 and sn-2 positions. The reaction starts from a glycerone phosphate (dihydroxyacetone phosphate) produced in glycolysis. The glycerone phosphate is transformed into an sn-glycerol 3-phosphate (glycerol 3 phosphate) by NADPH-driven glycerol-3-phosphate dehydrogenase. sn-Glycerol 3-phosphate is transformed to a 1-acyl-sn-glycerol 3-phosphate (lysophosphatidic acid). This can be achieved by an sn-glycerol-3-phosphate acyltransferase that interacts either with a long-chain acyl-CoA or with an acyl-[acp]. The 1-acyl-sn-glycerol 3-phosphate is transformed into a 1,2-diacyl-sn-glycerol 3-phosphate (phosphatidic acid) through a 1-acylglycerol-3-phosphate O-acyltransferase. This compound is then converted into a CPD-diacylglycerol through a CTP phosphatidate cytididyltransferase. CPD-diacylglycerol can be transformed either into an L-1-phosphatidylserine or an L-1-phosphatidylglycerol-phosphate through a phosphatidylserine synthase or a phosphatidylglycerophosphate synthase, respectively. The L-1-phosphatidylserine transforms into L-1-phosphatidylethanolamine through a phosphatidylserine decarboxylase. On the other hand, L-1-phosphatidylglycerol-phosphate gets transformed into an L-1-phosphatidyl-glycerol through a phosphatidylglycerophosphatase. These 2 products combine to produce a cardiolipin and an ethanolamine. The L-1 phosphatidyl-glycerol can also interact with cardiolipin synthase resulting in a glycerol and a cardiolipin.

Pathway: Phospholipid Biosynthesis CL(10:0/14:0/10:0/14:0) (SMP0552044)